Cardiolipin Biosynthesis CL(12:0/i-12:0/i-15:0/20:0) (SMP0193007)

Organism: Homo sapiens
Category: Metabolite Pathway / Metabolic

Description:
Cardiolipin (CL) is an important component of the inner mitochondrial membrane where it constitutes about 20% of the total lipid composition. It is essential for the optimal function of numerous enzymes that are involved in mitochondrial energy metabolism (Wikipedia). Cardiolipin biosynthesis occurs mainly in the mitochondria, but there also exists an alternative synthesis route for CDP-diacylglycerol that takes place in the endoplasmic reticulum. This second route may supplement this pathway. All membrane-localized enzymes are coloured dark green in the image. First, dihydroxyacetone phosphate (or glycerone phosphate) from glycolysis is used by the cytosolic enzyme glycerol-3-phosphate dehydrogenase [NAD(+)] to synthesize sn-glycerol 3-phosphate. Second, the mitochondrial outer membrane enzyme glycerol-3-phosphate acyltransferase esterifies an acyl-group to the sn-1 position of sn-glycerol 3-phosphate to form 1-acyl-sn-glycerol 3-phosphate (lysophosphatidic acid or LPA). Third, the enzyme 1-acyl-sn-glycerol-3-phosphate acyltransferase converts LPA into phosphatidic acid (PA or 1,2-diacyl-sn-glycerol 3-phosphate) by esterifying an acyl-group to the sn-2 position of the glycerol backbone. PA is then transferred to the inner mitochondrial membrane to continue cardiolipin synthesis. Fourth, magnesium-dependent phosphatidate cytidylyltransferase catalyzes the conversion of PA into CDP-diacylglycerol. Fifth, CDP-diacylglycerol--glycerol-3-phosphate 3-phosphatidyltransferase synthesizes phosphatidylglycerophosphate (PGP). Sixth, phosphatidylglycerophosphatase and protein-tyrosine phosphatase dephosphorylates PGP to form phosphatidylglycerol (PG). Last, cardiolipin synthase catalyzes the synthesis of cardiolipin by transferring a phosphatidyl group from a second CDP-diacylglycerol to PG. It requires a divalent metal cation cofactor.

Reactions among these elements:
1. Dihydroxyacetone phosphate + NADH => Glycerol 3-phosphate + NAD; catalyst: Glycerol-3-phosphate dehydrogenase [NAD(+)], cytoplasmic (GPD1)
2. Lauroyl-CoA + Glycerol 3-phosphate => Coenzyme A + LysoPA(12:0/0:0); catalyst: Glycerol-3-phosphate acyltransferase (GPAM), glycerol-3-phosphate acyltransferase

Proteins:
Glycerol-3-phosphate dehydrogenase [NAD(+)], cytoplasmic (GPD1, P21695); 1-Acyl-sn-glycerol-3-phosphate acyltransferase epsilon (AGPAT5, Q9NUQ2); Phosphatidate cytidylyltransferase 2 (CDS2, O95674); CDP-diacylglycerol--glycerol-3-phosphate 3-phosphatidyltransferase, mitochondrial (PGS1, Q32NB8); Phosphatidylglycerophosphatase and protein-tyrosine phosphatase 1 (PTPMT1, Q8WUK0); Cardiolipin synthase (CRLS1, Q9UJA2); Glycerol-3-phosphate acyltransferase

Genes in the diagram:
GPAM

Metabolites:
Coenzyme A; Cytidine monophosphate; Cytidine triphosphate; Dihydroxyacetone phosphate; Glycerol 3-phosphate; Hydrogen Ion; Isododecanoyl-CoA; Lauroyl-CoA; LysoPA(12:0/0:0); NAD; NADH; PG(16:0/16:0); Phosphate; Pyrophosphate; Water

References:
PMID 16678169, PMID 21173190, PMID 22409430, PMID 18238778, PMID 16460752, PMID 24549054, PMID 7772607, PMID 14702039, PMID 17974005